Path2Models BMID000000141205: Fatty acid degradation
Organism: Sulfolobus islandicus (strain L.S.2.15 / Lassen #1)
9 reactions and 32 genes.
The model assigns no subsystems; reactions are grouped by the KEGG pathway of their KEGG reaction, so a group may be only a fragment of its pathway. Arrows are two-way because the pipeline did not curate directions.

1. butanoyl-CoA:acetyl-CoA C-butanoyltransferase, EC 2.3.1.155, 2.3.1.16, 2.3.1.9
   CoA + 3-oxohexanoyl-CoA <=> acetyl-CoA(4-) + butanoyl-CoA  (intracellular)
   Genes: LS215_RS00990 or LS215_RS01555 or LS215_RS03870 or LS215_RS04630 or LS215_RS04635 or LS215_RS12990 or LS215_RS14205

2. Acetyl-CoA:acetyl-CoA C-acetyltransferase, EC 2.3.1.16, 2.3.1.9
   CoA + acetoacetyl-CoA(4-) <=> 2 acetyl-CoA(4-)  (intracellular)
   Genes: LS215_RS00990 or LS215_RS01555 or LS215_RS03870 or LS215_RS04630 or LS215_RS04635 or LS215_RS12990 or LS215_RS14205

3. Palmitate:CoA ligase (AMP-forming), EC 6.2.1.12, 6.2.1.3
   diphosphate(3-) + AMP + palmitoyl-CoA <=> palmitate + CoA + ATP  (intracellular)
   Genes: LS215_RS12285 or MetaCyc_GHOW_784_MONOMER

4. (S)-3-Hydroxybutanoyl-CoA hydro-lyase, EC 4.2.1.-, 4.2.1.116, 4.2.1.17, 4.2.1.55
   H2O + crotonoyl-CoA(4-) <=> (S)-3-hydroxybutanoyl-CoA(4-)  (intracellular)
   Genes: LS215_RS01625 or MetaCyc_GHOW_338_MONOMER

5. (S)-3-Hydroxybutanoyl-CoA:NAD+ oxidoreductase, EC 1.1.1.157, 1.1.1.211, 1.1.1.35
   H(+) + NADH(2-) + acetoacetyl-CoA(4-) <=> (S)-3-hydroxybutanoyl-CoA(4-) + NAD(+)  (intracellular)
   Genes: LS215_RS01625 or LS215_RS12605 or LS215_RS13000

6. primary_alcohol:NAD+ oxidoreductase, EC 1.1.1.1, 1.1.1.71
   H(+) + NADH(2-) + aldehyde <=> NAD(+) + a primary alcohol  (intracellular)
   Genes: LS215_RS02130 or MetaCyc_GHOW_269_MONOMER or MetaCyc_GHOW_322_MONOMER or MetaCyc_GHOW_327_MONOMER or MetaCyc_GHOW_441_MONOMER or MetaCyc_GHOW_771_MONOMER or MetaCyc_GHOW_1522_MONOMER

7. Aldehyde:NAD+ oxidoreductase, EC 1.2.1.3, 1.2.1.5
   H2O + aldehyde + NAD(+) <=> 2 H(+) + NADH(2-) + fatty acid anion  (intracellular)
   Genes: aldhT or MetaCyc_GHOW_445_MONOMER or MetaCyc_GHOW_2422_MONOMER or MetaCyc_GHOW_2509_MONOMER

8. rubredoxin:NAD+ oxidoreductase, EC 1.18.1.1, 1.18.1.3, 1.18.1.4
   H(+) + 2 a reduced rubredoxin + NAD(+) <=> NADH(2-) + 2 an oxidized rubredoxin  (intracellular)
   Genes: MetaCyc_GHOW_2481_MONOMER

9. (S)-Hydroxydecanoyl-CoA hydro-lyase, EC 4.2.1.17, 4.2.1.74
   H2O + trans-dec-2-enoyl-CoA <=> (S)-3-hydroxydecanoyl-CoA  (intracellular)
   Genes: MetaCyc_GHOW_440_MONOMER or MetaCyc_GHOW_775_MONOMER or MetaCyc_GHOW_929_MONOMER or MetaCyc_GHOW_1650_MONOMER or MetaCyc_GHOW_2326_MONOMER or MetaCyc_GHOW_2957_MONOMER or MetaCyc_GHOW_2958_MONOMER